Toluene degradation - Saccharolobus islandicus L.D.8.5
KEGG pathway sii00623
Organism: Saccharolobus islandicus L.D.8.5 (Prokaryotes > Archaea > Thermoproteota > Saccharolobus)
The steps and any description are KEGG's general ones. This genome's genes are matched to them by orthology.
Only part of this genome's gene assignments is listed here.
Class: Metabolism > Xenobiotics biodegradation and metabolism

[Reactions]
Toluene => Benzyl alcohol. Benzyl alcohol + 2 Oxidized ferredoxin + H2O <=> Toluene + Oxygen + 2 Reduced ferredoxin + 2 H+ (R02550, EC 1.14.13.-). Catalysed by toluene monooxygenase system ferredoxin subunit: LD85_0413; toluene monooxygenase system protein D: LD85_0414; toluene monooxygenase system protein E: LD85_0415.
Toluene => 3-Cresol. Toluene + Oxygen + NADPH + H+ <=> 3-Cresol + NADP+ + H2O (R03562, EC 1.14.13.-). Catalysed by toluene monooxygenase system ferredoxin subunit: LD85_0413; toluene monooxygenase system protein D: LD85_0414; toluene monooxygenase system protein E: LD85_0415.
Toluene => 4-Cresol. Toluene + NADH + H+ + Oxygen <=> 4-Cresol + NAD+ + H2O (R05666, EC 1.14.13.236). Catalysed by toluene monooxygenase system ferredoxin subunit: LD85_0413; toluene monooxygenase system protein D: LD85_0414; toluene monooxygenase system protein E: LD85_0415.
3-Chloro-2-methyldienelactone => 3-Chloro-2-methylmaleylacetate. 3-Chloro-2-methyldienelactone + H2O <=> 3-Chloro-2-methylmaleylacetate (R09220, EC 3.1.1.45). Catalysed by carboxymethylenebutenolidase: LD85_0443.
2-Chloro-5-methyl-cis-dienelactone => 2-Chloro-5-methylmaleylacetate. 2-Chloro-5-methyl-cis-dienelactone + H2O <=> 2-Chloro-5-methylmaleylacetate (R09222, EC 3.1.1.45). Catalysed by carboxymethylenebutenolidase: LD85_0443.
2-Chloro-5-methylmaleylacetate => 5-Methylmaleylacetate. 2-Chloro-5-methylmaleylacetate + NADH + H+ <=> 5-Methylmaleylacetate + NAD+ + Hydrochloric acid (R09223, EC 1.3.1.32). Catalysed by maleylacetate reductase: LD85_0288.
5-Methylmaleylacetate => 2-Methyl-3-oxoadipate. 5-Methylmaleylacetate + NADH + H+ <=> 2-Methyl-3-oxoadipate + NAD+ (R09224, EC 1.3.1.32). Catalysed by maleylacetate reductase: LD85_0288.
